Methionine Metabolism in an organism or community that the file does not name
Subsystem of E. coli iJR904 (bioasp/meneco-pp), a genome-scale metabolic model of an organism or community that the file does not name. It holds 6 reactions.
The model file names no subsystems; reactions are grouped by the subsystem or pathway that their identifiers have in BiGG, VMH, KEGG or MetaCyc, so a group may be only a fragment of its pathway.

- S-Adenosyl-L-homocysteine + H2O => S-Ribosyl-L-homocysteine + Adenine in the cytosol. S-adenosylhomocysteine nucleosidase (EC 3.2.2.9), no gene assigned.
- S-Ribosyl-L-homocysteine => 4,5-dihydroxy-2,3-pentanedione + hcys-L in the cytosol. S-ribosylhomocysteine cleavage enzyme (EC 4.4.1.21), no gene assigned.
- 4,5-dihydroxy-2,3-pentanedione => H2O + 4-hydroxy-5-methyl-3(2H)-furanone in the cytosol. 4,5-dihydroxy-2,3-pentanedione cyclization (spontaneous), no gene assigned.
- 5-Methyltetrahydrofolate + hcys-L => 5,6,7,8-Tetrahydrofolate + met-L in the cytosol. Methionine synthase (EC 2.1.1.13), no gene assigned.
- ATP C10H12N5O13P3 + H2O + met-L => Diphosphate + Phosphate + S-Adenosyl-L-methionine in the cytosol. Methionine adenosyltransferase (EC 2.5.1.6), no gene assigned.
- hom-L + Succinyl-CoA => O-Succinyl-L-homoserine + CoA in the cytosol. Homoserine O-succinyltransferase (EC 2.3.1.46), no gene assigned.